AGORA2 Salmonella enterica subsp enterica serovar Enteritidis str 648902 6 8: Glycerophospholipid metabolism (part 1 of 2)
Organism: Salmonella enterica subsp enterica serovar Enteritidis str 648902 6 8
180 reactions and 65 genes.

reaction | equation | compartment | EC | gene rule | PMID
AAGCPT: CDPcholine:1-alkenyl-2-acylglycerol cholinephosphotransferase | 1-Alkenyl-2-acylglycerol + CDPcholine ⇌ Choline plasmalogen + CMP + proton | cytosol | - | WP_000039997.1 | -
AGPAT: Acetyl-CoA:1-alkyl-sn-glycero-3-phosphate 2-O-acetyltransferase | 1-alkyl-sn-glycerol 3-phosphate(1-) + Acetyl-CoA + proton ⇌ 2-Acetyl-1-alkyl-sn-glycero-3-phosphate + Coenzyme A | cytosol | - | SEEE0268_RS31110 or WP_001263889.1 | -
AIHPDCOATA: 14-methyl-hexa-decanoyl-ACP[acyl-carrier-protein] transferase | 14-methyl-hexa-decanoyl-ACP + Coenzyme A ⇌ acyl carrier protein + fa12coa,Anteiso-C17:0 CoA Anteisoheptadecanoyl-CoA | cytosol | 2.3.1.180 | WP_000191342.1 or SEEE0268_RS30550 | -
2MBCOATA: 2-methylbutanoyl-CoA[acyl-carrier-protein] transferase | 2-methylbutanoyl-CoA(4-) + acyl carrier protein ⇌ 2-methylbutanoyl-ACP,2-methylbutyryl-ACP + Coenzyme A | cytosol | 2.3.1.180 | SEEE0268_RS30550 or WP_000191342.1 | -
AIPDCOATA: 12-methyl-tetra-decanoyl-ACP[acyl-carrier-protein] transferase | 12-methyl-tetra-decanoyl-ACP + Coenzyme A ⇌ acyl carrier protein + fa4coa,Anteiso-C15:0 CoA Anteisopentadecanoyl-CoA | cytosol | 2.3.1.180 | WP_000191342.1 or SEEE0268_RS30550 | -
IBCOATA: 2-methylpropionyl-CoA[acyl-carrier-protein] transferase | acyl carrier protein + isobutyryl-CoA(4-) ⇌ 2-methylpropionyl-ACP,isobutyryl-ACP + Coenzyme A | cytosol | 2.3.1.180 | WP_000191342.1 or SEEE0268_RS30550 | -
IHDCOATA: 14-methyl-pentadecanoyl-ACP[acyl-carrier-protein] transferase | 14-methyl-pentadecanoyl-ACP + Coenzyme A ⇌ acyl carrier protein + fa6coa,Iso-C16:0 CoA Isohexadecanoyl-CoA | cytosol | 2.3.1.180 | SEEE0268_RS30550 or WP_000191342.1 | -
IHPDCOATA: 15-methyl-hexa-decanoyl-ACP[acyl-carrier-protein] transferase | 15-methyl-hexa-decanoyl-ACP + Coenzyme A ⇌ acyl carrier protein + fa11coa, Iso-C17:0 CoA Isoheptadecanoyl-CoA | cytosol | 2.3.1.180 | WP_000191342.1 or SEEE0268_RS30550 | -
IPDCOATA: 13-methyl-tetra-decanoyl-ACP[acyl-carrier-protein] transferase | 13-methyl-tetra-decanoyl-ACP + Coenzyme A ⇌ acyl carrier protein + fa3coa,Iso-C15:0 CoA Isopentadecanoyl-CoA | cytosol | 2.3.1.180 | SEEE0268_RS30550 or WP_000191342.1 | -
ITDCOATA: 12-methyl-tridecanoyl-ACP[acyl-carrier-protein] transferase | 12-methyl-tridecanoyl-ACP + Coenzyme A ⇌ acyl carrier protein + fa1coa,Iso-C14:0 CoA Isotetradecanoyl-CoA | cytosol | 2.3.1.180 | SEEE0268_RS30550 or WP_000191342.1 | -
IVCOATA: 3-methylbutanoyl-CoA[acyl-carrier-protein] transferase | acyl carrier protein + Isovaleryl-CoA ⇌ 3-methylbutanoyl-ACP,isovaleryl-ACP + Coenzyme A | cytosol | 2.3.1.180 | SEEE0268_RS30550 or WP_000191342.1 | -
PMTCOATA: hexadecanoyl-ACP[acyl-carrier-protein] transferase | Coenzyme A + Palmitoyl-ACP (n-C16:0ACP) ⇌ acyl carrier protein + Palmitoyl-CoA (n-C16:0CoA) | cytosol | 2.3.1.180 | SEEE0268_RS30550 or WP_000191342.1 | -
STCOATA: stearyl-ACP[acyl-carrier-protein] transferase | Coenzyme A + Octadecanoyl-ACP (n-C18:0ACP) ⇌ acyl carrier protein + Stearoyl-CoA (n-C18:0CoA) | cytosol | 2.3.1.180 | SEEE0268_RS30550 or WP_000191342.1 | -
TDCOATA: tetradecanoyl-ACP[acyl-carrier-protein] transferase | Coenzyme A + Myristoyl-ACP (n-C14:0ACP) ⇌ acyl carrier protein + Tetradecanoyl-CoA (n-C14:0CoA) | cytosol | 2.3.1.180 | WP_000191342.1 or SEEE0268_RS30550 | -
G3PATI14: isotetradecanoyl-glycerol-3-phosphate O-acyltransferase | Glycerol 3-phosphate + proton + fa1coa,Iso-C14:0 CoA Isotetradecanoyl-CoA → 1-isotetradecanoyl-sn-glycerol 3-phosphate (12-methyl-tridecanoyl, iso-C14) + Coenzyme A | cytosol | 2.3.1.15 | (SEEE0268_RS46330 or WP_001272784.1) or (SEEE0268_RS36130 and SEEE0268_RS30540) | -
G3PATI15: isopentadecanoyl-glycerol-3-phosphate O-acyltransferase | Glycerol 3-phosphate + proton + fa3coa,Iso-C15:0 CoA Isopentadecanoyl-CoA → 1-isopentadecanoyl-sn-glycerol 3-phosphate (13-methyl-tetradecanoyl, iso-C15) + Coenzyme A | cytosol | 2.3.1.15 | (WP_001272784.1 or SEEE0268_RS46330) or (SEEE0268_RS36130 and SEEE0268_RS30540) | -
ACOAAGPATI17: isoheptadecanoyl-1-acylglycerol-3-phosphate O-acyltransferase | 1-isoheptadecanoyl-sn-glycerol 3-phosphate (15-methyl-hexadecanoyl, iso-C17) + fa11coa, Iso-C17:0 CoA Isoheptadecanoyl-CoA → Coenzyme A + 1,2-diisoheptadecanoyl-sn-glycerol 3-phosphate (15-methyl-hexadecanoyl, iso-C17) | cytosol | 2.3.1.51 | - | -
DASYNI17: isoheptadecanoyl-phosphatidate cytidylyltransferase | CTP + proton + 1,2-diisoheptadecanoyl-sn-glycerol 3-phosphate (15-methyl-hexadecanoyl, iso-C17) → CDP-1,2-diisoheptadecanoylglycerol (15-methyl-hexadecanoyl, iso-C17) + Diphosphate | cytosol | 2.7.7.41 | WP_000922422.1 or SEEE0268_RS35280 | -
PGSAI17: isoheptadecanoyl-CDPdiacylglycerolsn-glycerol-3-phosphate 3-phosphatidyltransferase | CDP-1,2-diisoheptadecanoylglycerol (15-methyl-hexadecanoyl, iso-C17) + Glycerol 3-phosphate → CMP + proton + Phosphatidylglycerophosphate (15-methyl-hexadecanoyl, iso-C17) | cytosol | 2.7.8.5 | SEEE0268_RS29610 or WP_001160192.1 | -
PGPPI17: isoheptadecanoyl-Phosphatidylglycerophosphate phosphohydrolase | Water + Phosphatidylglycerophosphate (15-methyl-hexadecanoyl, iso-C17) → Phosphatidylglycerol (15-methyl-hexadecanoyl, iso-C17) + hydrogenphosphate | cytosol | 3.1.3.27 | (SEEE0268_RS32760 or WP_000154063.1) or (SEEE0268_RS40220 or WP_000948651.1) | -
CLPNSI17: isoheptadecanoyl-cardiolipin synthase | 2 Phosphatidylglycerol (15-methyl-hexadecanoyl, iso-C17) ⇌ cardiolipin (15-methyl-hexadecanoyl, iso-C17) + Glycerol | cytosol | 2.7.8.- | SEEE0268_RS41080 or SEEE0268_RS40360 | -
CLPNS140: myristoyl-cardiolipin synthase | 2 Phosphatidylglycerol (ditetradecanoyl, n-C14:0) ⇌ cardiolipin (tetratetradecanoyl, n-C14:0) + Glycerol | cytosol | 2.7.8.- | SEEE0268_RS41080 or SEEE0268_RS40360 | -
CLPNS160: palmitoyl-cardiolipin synthase | 2 Phosphatidylglycerol (dihexadecanoyl, n-C16:0) ⇌ cardiolipin (tetrahexadecanoyl, n-C16:0) + Glycerol | cytosol | 2.7.8.- | SEEE0268_RS40360 or SEEE0268_RS41080 | -
CLPNS180: stearoyl-cardiolipin synthase | 2 Phosphatidylglycerol (dioctadecanoyl, n-C18:0) ⇌ cardiolipin (tetraoctadecanoyl, n-C18:0) + Glycerol | cytosol | 2.7.8.- | SEEE0268_RS41080 or SEEE0268_RS40360 | -
CLPNSAI15: anteisopentadecanoyl-cardiolipin synthase | 2 Phosphatidylglycerol (12-methyl-tetradecanoyl, anteiso-C15) ⇌ cardiolipin (12-methyl-tetradecanoyl, anteiso-C15) + Glycerol | cytosol | 2.7.8.- | SEEE0268_RS40360 or SEEE0268_RS41080 | -
CLPNSAI17: anteisoheptadecanoyl-cardiolipin synthase | 2 Phosphatidylglycerol (14-methyl-hexadecanoyl, anteiso-C17) ⇌ cardiolipin (14-methyl-hexadecanoyl, anteiso-C17) + Glycerol | cytosol | 2.7.8.- | SEEE0268_RS40360 or SEEE0268_RS41080 | -
CLPNSI14: isotetradecanoyl-cardiolipin synthase | 2 Phosphatidylglycerol (12-methyltridecanoyl, iso-C14) ⇌ cardiolipin (12-methyl-tridecanoyl, iso-C14) + Glycerol | cytosol | 2.7.8.- | SEEE0268_RS41080 or SEEE0268_RS40360 | -
CLPNSI15: isopentadecanoyl-cardiolipin synthase | 2 Phosphatidylglycerol (13-methyltetradecanoyl, iso-C15) ⇌ cardiolipin (13-methyl-tetradecanoyl, iso-C15) + Glycerol | cytosol | 2.7.8.- | SEEE0268_RS41080 or SEEE0268_RS40360 | -
CLPNSI16: isohexadecanoyl-cardiolipin synthase | 2 Phosphatidylglycerol (14-methylpentadecanoyl, iso-C16) ⇌ cardiolipin (14-methyl-pentadecanoyl, iso-C16) + Glycerol | cytosol | 2.7.8.- | SEEE0268_RS41080 or SEEE0268_RS40360 | -
GLYCDx: Glycerol dehydrogenase | Glycerol + Nicotinamide adenine dinucleotide → glycerone + proton + Nicotinamide adenine dinucleotide - reduced | cytosol | 1.1.1.6 | (WP_000258844.1 or SEEE0268_RS42100 or WP_000374031.1 or SEEE0268_RS33605 or SEEE0268_RS31920) or (SEEE0268_RS31920 or SEEE0268_RS33605 or WP_000374031.1 or SEEE0268_RS42100 or WP_000258844.1) | -
GLYK: Glycerol Kinase | ATP + Glycerol → ADP + Glycerol 3-phosphate + proton | cytosol | 2.7.1.30 | SEEE0268_RS33730 or WP_000136809.1 | -
G3PAT120: glycerol-3-phosphate acyltransferase (C12:0) | Dodecanoyl-ACP (n-C12:0ACP) + Glycerol 3-phosphate → 1-acyl-sn-glycerol 3-phosphate(2-) + acyl carrier protein | cytosol | 2.3.1.15 | (SEEE0268_RS46330 or WP_001272784.1) or (SEEE0268_RS36130 and SEEE0268_RS30540) | -
LPLIPAL1A120: Lysophospholipase L1 (2-acylglycerophosphotidate, n-C12:0) | 1-acyl-sn-glycerol 3-phosphate(2-) + Water → laurate + Glycerol 3-phosphate + proton | cytosol | 3.1.1.5 | WP_000487682.1 or SEEE0268_RS26005 | -
G3PAT140: glycerol-3-phosphate acyltransferase (C14:0) | Glycerol 3-phosphate + Myristoyl-ACP (n-C14:0ACP) → 1-tetradecanoyl-sn-glycerol 3-phosphate + acyl carrier protein | cytosol | 2.3.1.15 | (SEEE0268_RS46330 or WP_001272784.1) or (SEEE0268_RS36130 and SEEE0268_RS30540) | -
LPLIPAL1A140: Lysophospholipase L1 (2-acylglycerophosphotidate, n-C14:0) | 1-tetradecanoyl-sn-glycerol 3-phosphate + Water → Glycerol 3-phosphate + proton + tetradecanoate (n-C14:0) | cytosol | 3.1.1.5 | SEEE0268_RS26005 or WP_000487682.1 | -
G3PAT141: glycerol-3-phosphate acyltransferase (C14:1) | Glycerol 3-phosphate + cis-tetradec-7-enoyl-[acyl-carrier protein] (n-C14:1) → 1-tetradec-7-enoyl-sn-glycerol 3-phosphate + acyl carrier protein | cytosol | 2.3.1.15 | (SEEE0268_RS46330 or WP_001272784.1) or (SEEE0268_RS36130 and SEEE0268_RS30540) | -
LPLIPAL1A141: Lysophospholipase L1 (2-acylglycerophosphotidate, n-C14:1) | 1-tetradec-7-enoyl-sn-glycerol 3-phosphate + Water → Glycerol 3-phosphate + proton + tetradecenoate (n-C14:1) | cytosol | 3.1.1.5 | SEEE0268_RS26005 or WP_000487682.1 | -
G3PAT160: glycerol-3-phosphate acyltransferase (C16:0) | Glycerol 3-phosphate + Palmitoyl-ACP (n-C16:0ACP) → 1-hexadecanoyl-sn-glycerol 3-phosphate + acyl carrier protein | cytosol | 2.3.1.15 | (WP_001272784.1 or SEEE0268_RS46330) or (SEEE0268_RS36130 and SEEE0268_RS30540) | -
LPLIPAL1A160: Lysophospholipase L1 (2-acylglycerophosphotidate, n-C16:0) | 1-hexadecanoyl-sn-glycerol 3-phosphate + Water → Glycerol 3-phosphate + proton + Hexadecanoate (n-C16:0) | cytosol | 3.1.1.5 | WP_000487682.1 or SEEE0268_RS26005 | -
G3PAT161: glycerol-3-phosphate acyltransferase (C16:1) | Glycerol 3-phosphate + cis-hexadec-9-enoyl-[acyl-carrier protein] (n-C16:1) → 1-hexadec-9-enoyl-sn-glycerol 3-phosphate + acyl carrier protein | cytosol | 2.3.1.15 | (WP_001272784.1 or SEEE0268_RS46330) or (SEEE0268_RS30540 and SEEE0268_RS36130) | -
LPLIPAL1A161: Lysophospholipase L1 (2-acylglycerophosphotidate, n-C16:1) | 1-hexadec-9-enoyl-sn-glycerol 3-phosphate + Water → Glycerol 3-phosphate + proton + Hexadecenoate (n-C16:1) | cytosol | 3.1.1.5 | WP_000487682.1 or SEEE0268_RS26005 | -
G3PAT180: glycerol-3-phosphate acyltransferase (C18:0) | Glycerol 3-phosphate + Octadecanoyl-ACP (n-C18:0ACP) → 1-octadecanoyl-sn-glycerol 3-phosphate + acyl carrier protein | cytosol | 2.3.1.15 | (WP_001272784.1 or SEEE0268_RS46330) or (SEEE0268_RS30540 and SEEE0268_RS36130) | -
AGPAT180: 1-octadecanoyl-sn-glycerol 3-phosphate O-acyltransferase (n-C18:0) | 1-octadecanoyl-sn-glycerol 3-phosphate + Octadecanoyl-ACP (n-C18:0ACP) → acyl carrier protein + 1,2-dioctadecanoyl-sn-glycerol 3-phosphate | cytosol | 2.3.1.51 | - | -
DASYN180: CDP-diacylglycerol synthetase (n-C18:0) | CTP + proton + 1,2-dioctadecanoyl-sn-glycerol 3-phosphate → CDP-1,2-dioctadecanoylglycerol + Diphosphate | cytosol | 2.7.7.41 | SEEE0268_RS35280 or WP_000922422.1 | -
CDAPPA180: CDP-Diacylglycerol pyrophostatase (n-C18:0) | CDP-1,2-dioctadecanoylglycerol + Water → CMP + 2 proton + 1,2-dioctadecanoyl-sn-glycerol 3-phosphate | cytosol | 3.6.1.26 | SEEE0268_RS33835 or WP_000750762.1 | -
PGSA180: Phosphatidylglycerol synthase (n-C18:0) | CDP-1,2-dioctadecanoylglycerol + Glycerol 3-phosphate → CMP + proton + Phosphatidylglycerophosphate (dioctadecanoyl, n-C18:0) | cytosol | 2.7.8.5 | WP_001160192.1 or SEEE0268_RS29610 | -
PGPP180: phosphatidylglycerol phosphate phosphatase (n-C18:0) | Water + Phosphatidylglycerophosphate (dioctadecanoyl, n-C18:0) → Phosphatidylglycerol (dioctadecanoyl, n-C18:0) + hydrogenphosphate | cytosol | 3.1.3.27 | (WP_000154063.1 or SEEE0268_RS32760) or (SEEE0268_RS40220 or WP_000948651.1) | -
PSSA180: Phosphatidylserine syntase (n-C18:0) | CDP-1,2-dioctadecanoylglycerol + L-serine → CMP + proton + phosphatidylserine (dioctadecanoyl, n-C18:0) | cytosol | 2.7.8.8 | - | -
PSD180: Phosphatidylserine decarboxylase (n-C18:0) | proton + phosphatidylserine (dioctadecanoyl, n-C18:0) → Carbon dioxide + phosphatidylethanolamine (dioctadecanoyl, n-C18:0) | cytosol | 4.1.1.65 | SEEE0268_RS45795 | -
LPLIPAL1A180: Lysophospholipase L1 (2-acylglycerophosphotidate, n-C18:0) | 1-octadecanoyl-sn-glycerol 3-phosphate + Water → Glycerol 3-phosphate + proton + octadecanoate (n-C18:0) | cytosol | 3.1.1.5 | SEEE0268_RS26005 or WP_000487682.1 | -
G3PAT181: glycerol-3-phosphate acyltransferase (C18:1) | Glycerol 3-phosphate + cis-octadec-11-enoyl-[acyl-carrier protein] (n-C18:1) → 1-octadec-11-enoyl-sn-glycerol 3-phosphate + acyl carrier protein | cytosol | 2.3.1.15 | (SEEE0268_RS46330 or WP_001272784.1) or (SEEE0268_RS30540 and SEEE0268_RS36130) | -
LPLIPAL1A181: Lysophospholipase L1 (2-acylglycerophosphotidate, n-C18:1) | 1-octadec-11-enoyl-sn-glycerol 3-phosphate + Water → Glycerol 3-phosphate + proton + octadecenoate (n-C18:1) | cytosol | 3.1.1.5 | SEEE0268_RS26005 or WP_000487682.1 | -
G3PATAI15: anteisopentadecanoyl-glycerol-3-phosphate O-acyltransferase | fa4coa,Anteiso-C15:0 CoA Anteisopentadecanoyl-CoA + Glycerol 3-phosphate + proton → 1-anteisopentadecanoyl-sn-glycerol 3-phosphate (12-methyl-tetradecanoyl, anteiso-C15) + Coenzyme A | cytosol | 2.3.1.15 | (WP_001272784.1 or SEEE0268_RS46330) or (SEEE0268_RS30540 and SEEE0268_RS36130) | -
G3PATAI17: anteisoheptadecanoyl-glycerol-3-phosphate O-acyltransferase | fa12coa,Anteiso-C17:0 CoA Anteisoheptadecanoyl-CoA + Glycerol 3-phosphate → 1-anteisoheptadecanoyl-sn-glycerol 3-phosphate (14-methyl-hexadecanoyl, anteiso-C17) + Coenzyme A | cytosol | 2.3.1.15 | (WP_001272784.1 or SEEE0268_RS46330) or (SEEE0268_RS30540 and SEEE0268_RS36130) | -
ACOAAGPATAI17: anteisoheptadecanoyl-1-acylglycerol-3-phosphate O-acyltransferase | 1-anteisoheptadecanoyl-sn-glycerol 3-phosphate (14-methyl-hexadecanoyl, anteiso-C17) + fa12coa,Anteiso-C17:0 CoA Anteisoheptadecanoyl-CoA → Coenzyme A + 1,2-dianteisoheptadecanoyl-sn-glycerol 3-phosphate (14-methyl-hexadecanoyl, anteiso-C17) | cytosol | 2.3.1.51 | - | -
DASYNAI17: anteisoheptadecanoyl-phosphatidate cytidylyltransferase | CTP + proton + 1,2-dianteisoheptadecanoyl-sn-glycerol 3-phosphate (14-methyl-hexadecanoyl, anteiso-C17) → CDP-1,2-dianteisoheptadecanoylglycerol (14-methyl-hexadecanoyl, anteiso-C17) + Diphosphate | cytosol | 2.7.7.41 | SEEE0268_RS35280 or WP_000922422.1 | -
PGSAAI17: anteisoheptadecanoyl-CDPdiacylglycerolsn-glycerol-3-phosphate 3-phosphatidyltransferase | CDP-1,2-dianteisoheptadecanoylglycerol (14-methyl-hexadecanoyl, anteiso-C17) + Glycerol 3-phosphate → CMP + proton + Phosphatidylglycerophosphate (14-methyl-hexadecanoyl, anteiso-C17) | cytosol | 2.7.8.5 | WP_001160192.1 or SEEE0268_RS29610 | -
PGPPAI17: anteisoheptadecanoyl-Phosphatidylglycerophosphate phosphohydrolase | Water + Phosphatidylglycerophosphate (14-methyl-hexadecanoyl, anteiso-C17) → Phosphatidylglycerol (14-methyl-hexadecanoyl, anteiso-C17) + hydrogenphosphate | cytosol | 3.1.3.27 | (SEEE0268_RS32760 or WP_000154063.1) or (WP_000948651.1 or SEEE0268_RS40220) | -
PSSAAI17: anteisoheptadecanoyl-CDPdiacylglycerol-serine O-phosphatidyltransferase | CDP-1,2-dianteisoheptadecanoylglycerol (14-methyl-hexadecanoyl, anteiso-C17) + L-serine → CMP + proton + Phosphatidylserine (14-methyl-hexadecanoyl, anteiso-C17) | cytosol | 2.7.8.8 | - | -
PSDAI17: anteisoheptadecanoyl-phosphatidylserine decarboxylase | proton + Phosphatidylserine (14-methyl-hexadecanoyl, anteiso-C17) → Carbon dioxide + Phosphatidylethanolamine (14-methyl-hexadecanoyl, anteiso-C17) | cytosol | 4.1.1.65 | SEEE0268_RS45795 | -
G3PATI16: isohexadecanoyl-glycerol-3-phosphate O-acyltransferase | Glycerol 3-phosphate + proton + fa6coa,Iso-C16:0 CoA Isohexadecanoyl-CoA → 1-isohexadecanoyl-sn-glycerol 3-phosphate (14-methyl-pentadecanoyl, iso-C16) + Coenzyme A | cytosol | 2.3.1.15 | (SEEE0268_RS46330 or WP_001272784.1) or (SEEE0268_RS30540 and SEEE0268_RS36130) | -
G3PATI17: isoheptadecanoyl-glycerol-3-phosphate O-acyltransferase | Glycerol 3-phosphate + fa11coa, Iso-C17:0 CoA Isoheptadecanoyl-CoA → 1-isoheptadecanoyl-sn-glycerol 3-phosphate (15-methyl-hexadecanoyl, iso-C17) + Coenzyme A | cytosol | 2.3.1.15 | (SEEE0268_RS46330 or WP_001272784.1) or (SEEE0268_RS30540 and SEEE0268_RS36130) | -
G3PD1: Glycerol-3-Phosphate Dehydrogenase (NAD) | Glycerol 3-phosphate + Nicotinamide adenine dinucleotide ⇌ Dihydroxyacetone phosphate + proton + Nicotinamide adenine dinucleotide - reduced | cytosol | 1.1.1.94 | SEEE0268_RS38420 or SEEE0268_RS38420 | -
ALKP: Alkaline Phosphatase | Dihydroxyacetone phosphate + Water → glycerone + hydrogenphosphate | cytosol | 3.1.3.1 | WP_000985570.1 or WP_000217902.1 | -
GPOAT: Acyl-CoA:glycerone-phosphate O-acyltransferase | Acyl coenzyme A + Dihydroxyacetone phosphate ⇌ 1-acylglycerone 3-phosphate(2-) + Coenzyme A + proton | cytosol | - | WP_001122767.1 or SEEE0268_RS46505 | -
G3PD2: glycerol-3-phosphate dehydrogenase (NADP) | Glycerol 3-phosphate + Nicotinamide adenine dinucleotide phosphate → Dihydroxyacetone phosphate + proton + Nicotinamide adenine dinucleotide phosphate - reduced | cytosol | 1.1.1.94 | SEEE0268_RS38420 or SEEE0268_RS38420 | -
G3PD5: glycerol-3-phosphate dehydrogenase (ubiquinone-8) | Glycerol 3-phosphate + Ubiquinone-8 → Dihydroxyacetone phosphate + Ubiquinol-8 | cytosol | 1.1.99.5 | WP_000448179.1 | -
G3PD6: glycerol-3-phosphate dehydrogenase (menaquinone-8) | Glycerol 3-phosphate + Menaquinone 8 → Dihydroxyacetone phosphate + Menaquinol 8 | cytosol | 1.1.99.5 | SEEE0268_RS42115 or ((SEEE0268_RS27850 or WP_000667146.1) and SEEE0268_RS27855) | -
G3PD7: glycerol-3-phosphate dehydrogenase (demethylmenaquinone-8) | 2-Demethylmenaquinone 8 + Glycerol 3-phosphate → 2-Demethylmenaquinol 8 + Dihydroxyacetone phosphate | cytosol | 1.1.99.5 | SEEE0268_RS42115 or (SEEE0268_RS27855 and (WP_000667146.1 or SEEE0268_RS27850)) | -
G3PD8i: glycerol 3 phosphate dehydrogenase FAD irreversible | Flavin adenine dinucleotide oxidized + Glycerol 3-phosphate → Dihydroxyacetone phosphate + Flavin adenine dinucleotide reduced | cytosol | - | (WP_000667146.1 or SEEE0268_RS27850) or SEEE0268_RS42115 or SEEE0268_RS27855 or WP_000448179.1 | -
PGSA120: Phosphatidylglycerol synthase (n-C12:0) | CDP-1,2-didodecanoylglycerol + Glycerol 3-phosphate → CMP + proton + Phosphatidylglycerophosphate (didodecanoyl, n-C12:0) | cytosol | 2.7.8.5 | WP_001160192.1 or SEEE0268_RS29610 | -
PGPP120: phosphatidylglycerol phosphate phosphatase (n-C14:0) | Water + Phosphatidylglycerophosphate (didodecanoyl, n-C12:0) → Phosphatidylglycerol (didodecanoyl, n-C12:0) + hydrogenphosphate | cytosol | 3.1.3.27 | (SEEE0268_RS32760 or WP_000154063.1) or (SEEE0268_RS40220 or WP_000948651.1) | -
PGSA140: Phosphatidylglycerol synthase (n-C14:0) | CDP-1,2-ditetradecanoylglycerol + Glycerol 3-phosphate → CMP + proton + Phosphatidylglycerophosphate (ditetradecanoyl, n-C14:0) | cytosol | 2.7.8.5 | SEEE0268_RS29610 or WP_001160192.1 | -
PGPP140: phosphatidylglycerol phosphate phosphatase (n-C14:0) | Water + Phosphatidylglycerophosphate (ditetradecanoyl, n-C14:0) → Phosphatidylglycerol (ditetradecanoyl, n-C14:0) + hydrogenphosphate | cytosol | 3.1.3.27 | (SEEE0268_RS32760 or WP_000154063.1) or (SEEE0268_RS40220 or WP_000948651.1) | -
PGSA141: Phosphatidylglycerol synthase (n-C14:1) | CDP-1,2-ditetradec-7-enoylglycerol + Glycerol 3-phosphate → CMP + proton + Phosphatidylglycerophosphate (ditetradec-7-enoyl, n-C14:1) | cytosol | 2.7.8.5 | WP_001160192.1 or SEEE0268_RS29610 | -
PGPP141: phosphatidylglycerol phosphate phosphatase (n-C14:1) | Water + Phosphatidylglycerophosphate (ditetradec-7-enoyl, n-C14:1) → Phosphatidylglycerol (ditetradec-7-enoyl, n-C14:1) + hydrogenphosphate | cytosol | 3.1.3.27 | (SEEE0268_RS32760 or WP_000154063.1) or (SEEE0268_RS40220 or WP_000948651.1) | -
PGSA160: Phosphatidylglycerol synthase (n-C16:0) | CDP-1,2-dihexadecanoylglycerol + Glycerol 3-phosphate → CMP + proton + Phosphatidylglycerophosphate (dihexadecanoyl, n-C16:0) | cytosol | 2.7.8.5 | SEEE0268_RS29610 or WP_001160192.1 | -
PGPP160: phosphatidylglycerol phosphate phosphatase (n-C16:0) | Water + Phosphatidylglycerophosphate (dihexadecanoyl, n-C16:0) → Phosphatidylglycerol (dihexadecanoyl, n-C16:0) + hydrogenphosphate | cytosol | 3.1.3.27 | (WP_000154063.1 or SEEE0268_RS32760) or (SEEE0268_RS40220 or WP_000948651.1) | -
PGSA161: Phosphatidylglycerol synthase (n-C16:1) | CDP-1,2-dihexadec-9-enoylglycerol + Glycerol 3-phosphate → CMP + proton + Phosphatidylglycerophosphate (dihexadec-9-enoyl, n-C16:1) | cytosol | 2.7.8.5 | SEEE0268_RS29610 or WP_001160192.1 | -
PGPP161: phosphatidylglycerol phosphate phosphatase (n-C16:1) | Water + Phosphatidylglycerophosphate (dihexadec-9-enoyl, n-C16:1) → Phosphatidylglycerol (dihexadec-9-enoyl, n-C16:1) + hydrogenphosphate | cytosol | 3.1.3.27 | (WP_000154063.1 or SEEE0268_RS32760) or (WP_000948651.1 or SEEE0268_RS40220) | -
PGSA181: Phosphatidylglycerol synthase (n-C18:1) | CDP-1,2-dioctadec-11-enoylglycerol + Glycerol 3-phosphate → CMP + proton + Phosphatidylglycerophosphate (dioctadec-11-enoyl, n-C18:1) | cytosol | 2.7.8.5 | SEEE0268_RS29610 or WP_001160192.1 | -
PGPP181: phosphatidylglycerol phosphate phosphatase (n-C18:1) | Water + Phosphatidylglycerophosphate (dioctadec-11-enoyl, n-C18:1) → Phosphatidylglycerol (dioctadec-11-enoyl, n-C18:1) + hydrogenphosphate | cytosol | 3.1.3.27 | (SEEE0268_RS32760 or WP_000154063.1) or (SEEE0268_RS40220 or WP_000948651.1) | -
PGSAAI15: anteisopentadecanoyl-CDPdiacylglycerolsn-glycerol-3-phosphate 3-phosphatidyltransferase | CDP-1,2-dianteisopentadecanoylglycerol (12-methyl-tetradecanoyl, anteiso-C15) + Glycerol 3-phosphate → CMP + proton + Phosphatidylglycerophosphate (12-methyl-tetradecanoyl, anteiso-C15) | cytosol | 2.7.8.5 | SEEE0268_RS29610 or WP_001160192.1 | -
PGPPAI15: anteisopentadecanoyl-Phosphatidylglycerophosphate phosphohydrolase | Water + Phosphatidylglycerophosphate (12-methyl-tetradecanoyl, anteiso-C15) → Phosphatidylglycerol (12-methyl-tetradecanoyl, anteiso-C15) + hydrogenphosphate | cytosol | 3.1.3.27 | (WP_000154063.1 or SEEE0268_RS32760) or (WP_000948651.1 or SEEE0268_RS40220) | -
PGSAI14: isotetradecanoyl-CDPdiacylglycerolsn-glycerol-3-phosphate 3-phosphatidyltransferase | CDP-1,2-diisotetradecanoylglycerol (12-methyl-tridecanoyl, iso-C14) + Glycerol 3-phosphate → CMP + proton + Phosphatidylglycerophosphate (12-methyltridecanoyl, iso-C14) | cytosol | 2.7.8.5 | WP_001160192.1 or SEEE0268_RS29610 | -
PGPPI14: isotetradecanoyl-Phosphatidylglycerophosphate phosphohydrolase | Water + Phosphatidylglycerophosphate (12-methyltridecanoyl, iso-C14) → Phosphatidylglycerol (12-methyltridecanoyl, iso-C14) + hydrogenphosphate | cytosol | 3.1.3.27 | (SEEE0268_RS32760 or WP_000154063.1) or (WP_000948651.1 or SEEE0268_RS40220) | -
PGSAI15: isopentadecanoyl-CDPdiacylglycerolsn-glycerol-3-phosphate 3-phosphatidyltransferase | CDP-1,2-diisopentadecanoylglycerol (13-methyl-tetradecanoyl, iso-C15) + Glycerol 3-phosphate → CMP + proton + Phosphatidylglycerophosphate (13-methyltetradecanoyl, iso-C15) | cytosol | 2.7.8.5 | SEEE0268_RS29610 or WP_001160192.1 | -